One subsystem of AGORA2 Faecalibacterium prausnitzii L2 6, a genome-scale metabolic model of Faecalibacterium prausnitzii L2 6, version 2.01: 10 reactions and 10 genes.

reaction | equation | compartment | EC | gene rule | PMID
4-hydroxy-tetrahydrodipicolinate synthase | L-Aspartate 4-semialdehyde + Pyruvate ⇌ 4-hydroxy-tetrahydrodipicolinate + H2O + H+ | cytosol | - | 718252.3.2086.peg | -
4-hydroxy-tetrahydrodipicolinate reductase | 4-hydroxy-tetrahydrodipicolinate + H+ + NADH ⇌ H2O + NAD+ + 2,3,4,5-Tetrahydrodipicolinate | cytosol | - | 718252.3.2085.peg | -
L,L-diaminopimelate aminotransferase | LL-2,6-Diaminoheptanedioate + 2-Oxoglutarate ⇌ L-glutamate + H2O + H+ + 2,3,4,5-Tetrahydrodipicolinate | cytosol | 2.6.1.83 | 718252.3.peg.2948 | -
Acetyl-L,L-diaminopimelate aminotransferase | 2-Oxoglutarate + N6-Acetyl-LL-2,6-diaminoheptanedioate ⇌ N Acetyl L 2 amino 6 oxopimelate + L-glutamate | cytosol | 2.6.1.- | 718252.3.2914.peg | -
N-acetyl-L,L-diaminopimelate deacetylase | H2O + N6-Acetyl-LL-2,6-diaminoheptanedioate ⇌ LL-2,6-Diaminoheptanedioate + Acetate | cytosol | 3.5.1.47 | 718252.3.2950_17.peg | -
diaminopimelate epimerase | LL-2,6-Diaminoheptanedioate ⇌ meso-2,6-Diaminoheptanedioate | cytosol | 5.1.1.7 | 718252.3.peg.2950 | -
dihydrodipicolinate synthase | L-Aspartate 4-semialdehyde + Pyruvate → 2,3-Dihydrodipicolinate + 2 H2O + H+ | cytosol | 4.3.3.7 | 718252.3.peg.2086 | -
dihydrodipicolinate reductase (NADPH) | 2,3-Dihydrodipicolinate + H+ + NADPH → NADP+ + 2,3,4,5-Tetrahydrodipicolinate | cytosol | 1.3.1.26 | 718252.3.peg.2085 | -
L-2-Amino-6-oxopimelate conversion to 2,3,4,5-Tetrahydrodipicolinate (spontaneous) | L-2-Amino-6-oxopimelate → H2O + H+ + 2,3,4,5-Tetrahydrodipicolinate | cytosol | - | 718252.3.2948_12.peg | -
lysine decarboxylase | H+ + L-lysine → 1,5-Diaminopentane + CO2 | cytosol | 4.1.1.18 | 718252.3.peg.3187 | -

Genes: 718252.3.peg.2948, 718252.3.2085.peg, 718252.3.2086.peg, 718252.3.2914.peg, 718252.3.2950_17.peg, 718252.3.peg.2950, 718252.3.peg.2085, 718252.3.peg.2086, 718252.3.2948_12.peg, 718252.3.peg.3187

Subsystem: Lysine metabolism